One subsystem of Path2Models BMID000000141017, a genome-scale metabolic model of Xylella fastidiosa (strain M23): 23 reactions and 33 genes.
The model assigns no subsystems; reactions are grouped by the KEGG pathway of their KEGG reaction, so a group may be only a fragment of its pathway. Arrows are two-way because the pipeline did not curate directions.

1. oxalosuccinate carboxy-lyase (2-oxoglutarate-forming), EC 1.1.1.41, 1.1.1.42, 4.1.1.-
   H(+) + oxalatosuccinate(3-) <-> CO(2) + 2-oxoglutarate  (intracellular)
   Genes: XfasM23_2159 or XfasM23_2077 or MetaCyc_GJJI_2208_MONOMER

2. R00621, EC 1.2.4.2
   2 H(+) + 2-oxoglutarate + Thiamine diphosphate <-> CO(2) + 3-Carboxy-1-hydroxypropyl-ThPP  (intracellular)
   Genes: XfasM23_0803 or XfasM23_0800 or XfasM23_0802 or XfasM23_1911

3. R03316, EC 1.2.4.2
   [Dihydrolipoyllysine-residue succinyltransferase] S-succinyldihydrolipoyllysine + Thiamine diphosphate <-> 3-Carboxy-1-hydroxypropyl-ThPP + Enzyme N6-(lipoyl)lysine  (intracellular)
   Genes: XfasM23_0803 or XfasM23_0800 or XfasM23_0802 or XfasM23_1911

4. R03270, EC 1.2.4.1
   H(+) + [Dihydrolipoyllysine-residue acetyltransferase] S-acetyldihydrolipoyllysine + Thiamine diphosphate <-> 2-Hydroxyethyl-ThPP + Enzyme N6-(lipoyl)lysine  (intracellular)
   Genes: XfasM23_1590 or XfasM23_0800 or XfasM23_1910 or XfasM23_1911

5. pyruvate:thiamin diphosphate acetaldehydetransferase (decarboxylating), EC 1.2.4.1, 2.2.1.6, 4.1.1.1
   H(+) + H(+) + pyruvate + Thiamine diphosphate <-> CO(2) + 2-Hydroxyethyl-ThPP  (intracellular)
   Genes: XfasM23_1590 or XfasM23_1108 or XfasM23_1109 or XfasM23_0800 or XfasM23_1910 or XfasM23_1911 or MetaCyc_GJJI_1626_MONOMER

6. Isocitrate:NAD+ oxidoreductase (decarboxylating), EC 1.1.1.286, 1.1.1.41
   NAD(+) + isocitrate(3-) <-> NADH(2-) + CO(2) + 2-oxoglutarate  (intracellular)
   Genes: XfasM23_2077 or XfasM23_2159

7. 2-oxoglutarate:ferredoxin oxidoreductase (decarboxylating), EC 1.2.7.3
   2 H(+) + CO(2) + 2 reduced ferredoxin + succinyl-CoA(5-) <-> CoA + 2 oxidized ferredoxin + 2-oxoglutarate  (intracellular)
   Genes: XfasM23_0800 or XfasM23_0802 or XfasM23_0803 or XfasM23_1911

8. pyruvate:ferredoxin 2-oxidoreductase (CoA-acetylating), EC 1.2.7.-, 1.2.7.1
   H(+) + CO(2) + reduced ferredoxin + acetyl-CoA(4-) <-> CoA + oxidized ferredoxin + pyruvate  (intracellular)
   Genes: XfasM23_0800 or XfasM23_1590 or XfasM23_1910 or XfasM23_1911

9. ATP:oxaloacetate carboxy-lyase (transphosphorylating;phosphoenolpyruvate-forming), EC 4.1.1.49
   CO(2) + ADP + phosphoenolpyruvate <-> ATP + oxaloacetate  (intracellular)

10. acetyl-CoA:oxaloacetate C-acetyltransferase (thioester-hydrolysing), EC 2.3.3.1, 2.3.3.3, 4.1.3.7
   H2O + acetyl-CoA(4-) + oxaloacetate <-> H(+) + CoA + citrate  (intracellular)
   Genes: XfasM23_0787 or MetaCyc_GJJI_815_MONOMER

11. citrate hydro-lyase (cis-aconitate-forming), EC 4.2.1.3, 4.2.1.4
   H2O + cis-aconitate(3-) <-> citrate  (intracellular)
   Genes: XfasM23_0224 or XfasM23_0227 or XfasM23_0533 or XfasM23_0534 or MetaCyc_GJJI_240_MONOMER or MetaCyc_GJJI_243_MONOMER or MetaCyc_GJJI_562_MONOMER

12. acetyl-CoA:oxaloacetate C-acetyltransferase [(pro-S)-carboxymethyl-forming, ADP-phosphorylating], EC 2.3.3.8, 4.1.3.6
   CoA + citrate + ATP <-> acetyl-CoA(4-) + oxaloacetate + ADP + phosphate  (intracellular)
   Genes: XfasM23_0787

13. acetyl-CoA:enzyme N6-(dihydrolipoyl)lysine S-acetyltransferase, EC 2.3.1.12
   dihydrolipoylprotein + acetyl-CoA(4-) <-> CoA + [Dihydrolipoyllysine-residue acetyltransferase] S-acetyldihydrolipoyllysine  (intracellular)
   Genes: XfasM23_1910 or XfasM23_0800 or XfasM23_1590 or XfasM23_1911

14. (S)-malate:NAD+ oxidoreductase, EC 1.1.1.299, 1.1.1.37, 1.1.1.38
   H(+) + NADH(2-) + oxaloacetate <-> NAD(+) + (S)-malate  (intracellular)
   Genes: XfasM23_0485 or MetaCyc_GJJI_512_MONOMER or MetaCyc_GJJI_1567_MONOMER

15. (S)-malate hydro-lyase (fumarate-forming), EC 4.2.1.2
   H2O + fumarate(2-) <-> (S)-malate  (intracellular)
   Genes: XfasM23_0807 or XfasM23_1000 or MetaCyc_GJJI_835_MONOMER

16. enzyme N6-(dihydrolipoyl)lysine:NAD+ oxidoreductase, EC 1.8.1.4
   H(+) + NADH(2-) + Enzyme N6-(lipoyl)lysine <-> dihydrolipoylprotein + NAD(+)  (intracellular)
   Genes: XfasM23_0800 or XfasM23_1911 or XfasM23_0802 or XfasM23_0803 or XfasM23_1590 or XfasM23_1910

17. succinyl-CoA:enzyme N6-(dihydrolipoyl)lysine S-succinyltransferase, EC 2.3.1.61
   dihydrolipoylprotein + succinyl-CoA(5-) <-> CoA + [Dihydrolipoyllysine-residue succinyltransferase] S-succinyldihydrolipoyllysine  (intracellular)
   Genes: XfasM23_0802 or XfasM23_0800 or XfasM23_0803 or XfasM23_1911

18. Isocitrate:NADP+ oxidoreductase, EC 1.1.1.42
   H(+) + oxalatosuccinate(3-) + NADPH <-> NADP(+) + isocitrate(3-)  (intracellular)
   Genes: XfasM23_2159 or XfasM23_2077

19. isocitrate hydro-lyase (cis-aconitate-forming), EC 4.2.1.3
   H2O + cis-aconitate(3-) <-> isocitrate(3-)  (intracellular)
   Genes: XfasM23_0224 or XfasM23_0227 or XfasM23_0533 or XfasM23_0534

20. Succinate:CoA ligase (ADP-forming), EC 6.2.1.4, 6.2.1.5
   ADP + phosphate + succinyl-CoA(5-) <-> CoA + succinate(2-) + ATP  (intracellular)
   Genes: XfasM23_2037 or XfasM23_2038

21. Succinate:CoA ligase (GDP-forming), EC 6.2.1.4
   H(+) + CoA + succinate(2-) + GTP <-> GDP(2-) + phosphate + succinyl-CoA(5-)  (intracellular)
   Genes: XfasM23_2037 or XfasM23_2038

22. Succinate:CoA ligase (IDP-forming), EC 6.2.1.4
   H(+) + phosphate + IDP + succinyl-CoA(5-) <-> CoA + succinate(2-) + ITP(3-)  (intracellular)
   Genes: XfasM23_2037 or XfasM23_2038

23. Succinate:ubiquinone oxidoreductase, EC 1.3.5.1
   succinate(2-) + Ubiquinone <-> Ubiquinol + fumarate(2-)  (intracellular)
   Genes: XfasM23_0342 or XfasM23_0343 or XfasM23_0344 or XfasM23_0345

Genes: XfasM23_1590, XfasM23_1108, XfasM23_1109, XfasM23_0800, XfasM23_1910, XfasM23_1911, MetaCyc_GJJI_1626_MONOMER, XfasM23_0802, XfasM23_0803, XfasM23_2037, XfasM23_2038, XfasM23_2159, XfasM23_2077, MetaCyc_GJJI_2208_MONOMER, XfasM23_0807, XfasM23_1000, MetaCyc_GJJI_835_MONOMER, XfasM23_0224, XfasM23_0227, XfasM23_0533, XfasM23_0534, MetaCyc_GJJI_240_MONOMER, MetaCyc_GJJI_243_MONOMER, MetaCyc_GJJI_562_MONOMER, XfasM23_0787, MetaCyc_GJJI_815_MONOMER, XfasM23_0485, MetaCyc_GJJI_512_MONOMER, MetaCyc_GJJI_1567_MONOMER, XfasM23_0342, XfasM23_0343, XfasM23_0344, XfasM23_0345

Subsystem: Citrate cycle (TCA cycle)